De Novo Triacylglycerol Biosynthesis TG(20:3(5Z,8Z,11Z)/18:2(9Z,12Z)/24:1(15Z)) (SMP0023221, PW024096)

Organism: Homo sapiens
Category: Metabolic

Summary
A triglyceride (TG, triacylglycerol, TAG, or triacylglyceride) is an ester derived from glycerol and three fatty acids. Triglycerides are the main constituents of body fat in humans and other animals, as well as vegetable fat. They are also present in the blood to enable the bidirectional transference of adipose fat and blood glucose from the liver, and are a major component of human skin oils. (Wikipedia) De novo biosynthesis of triglycerides is also known as the phosphatidic acid pathway, and it is mainly associated with the liver and adipose tissue. All membrane-localized enzymes are coloured dark green in the image. First, dihydroxyacetone phosphate (or glycerone phosphate) from glycolysis is used by the cytosolic enzyme glycerol-3-phosphate dehydrogenase [NAD(+)] to synthesize sn-glycerol 3-phosphate. Second, the mitochondrial outer membrane enzyme glycerol-3-phosphate acyltransferase esterifies an acyl-group to the sn-1 position of sn-glycerol 3-phosphate to form 1-acyl-sn-glycerol 3-phosphate (lysophosphatidic acid or LPA). The next three steps are localized to the endoplasmic reticulum membrane. The enzyme 1-acyl-sn-glycerol-3-phosphate acyltransferase converts LPA into phosphatidic acid (1,2-diacyl-sn-glycerol 3-phosphate) by esterifying an acyl-group to the sn-2 position of the glycerol backbone. Next, magnesium-dependent phosphatidate phosphatase catalyzes the conversion of phosphatidic acid into diacylglycerol. Last, the enzyme diacylglycerol O-acyltransferase synthesizes triacylglycerol from diacylglycerol and a fatty acyl-CoA.

Proteins
Glycerol-3-phosphate acyltransferase 1, mitochondrial (GPAM, Q9HCL2); Glycerol-3-phosphate dehydrogenase [NAD(+)], cytoplasmic (GPD1, P21695); 1-acyl-sn-glycerol-3-phosphate acyltransferase alpha (AGPAT1, Q99943); Diacylglycerol O-acyltransferase 1 (DGAT1, O75907); Phosphatidate phosphatase LPIN1 (LPIN1, Q14693)

Metabolites
Coenzyme A; DG(20:3(5Z,8Z,11Z)/18:2(9Z,12Z)/0:0); Dihydroxyacetone phosphate; Glycerol 3-phosphate; Hydrogen Ion; LPA(20:3(5Z,8Z,11Z)/0:0); Linoleoyl-CoA; Meadoyl-CoA; NAD; NADH; Nervonoyl-CoA; PA(20:3(5Z,8Z,11Z)/18:2(9Z,12Z)); Phosphate; TG(20:3(5Z,8Z,11Z)/18:2(9Z,12Z)/24:1(15Z)); Water

Steps
1. NADH + Dihydroxyacetone phosphate + Hydrogen Ion => NAD + Glycerol 3-phosphate; catalysed by Glycerol-3-phosphate dehydrogenase [NAD(+)], cytoplasmic (GPD1)
2. Meadoyl-CoA + Glycerol 3-phosphate => Coenzyme A + LPA(20:3(5Z,8Z,11Z)/0:0); catalysed by Glycerol-3-phosphate acyltransferase 1, mitochondrial (GPAM)
3. Linoleoyl-CoA + LPA(20:3(5Z,8Z,11Z)/0:0) => Coenzyme A + PA(20:3(5Z,8Z,11Z)/18:2(9Z,12Z)); catalysed by 1-acyl-sn-glycerol-3-phosphate acyltransferase alpha (AGPAT1)
4. Water + PA(20:3(5Z,8Z,11Z)/18:2(9Z,12Z)) => DG(20:3(5Z,8Z,11Z)/18:2(9Z,12Z)/0:0) + Phosphate; catalysed by Phosphatidate phosphatase LPIN1 (LPIN1)
5. Nervonoyl-CoA + DG(20:3(5Z,8Z,11Z)/18:2(9Z,12Z)/0:0) => Coenzyme A + TG(20:3(5Z,8Z,11Z)/18:2(9Z,12Z)/24:1(15Z)); catalysed by Diacylglycerol O-acyltransferase 1 (DGAT1)

Linked pathways
Glycolysis via Dihydroxyacetone phosphate

References
PMID 18238778, PMID 21873652, PMID 16214399, PMID 8944226, PMID 24549054, PMID 7772607, PMID 14702039, PMID 17974005